Tyrosine, Tryptophan, and Phenylalanine Metabolism in Escherichia coli str. K-12 substr. MG1655
Subsystem of m9-EX_glyc_e:5.0-deletion_Ar1Context_Model (extrevaro/e-merlin), a genome-scale metabolic model of Escherichia coli str. K-12 substr. MG1655. It holds 20 reactions and 24 genes.
The model file names no subsystems; reactions are grouped by the subsystem or pathway that their identifiers have in BiGG, VMH, KEGG or MetaCyc, so a group may be only a fragment of its pathway.

reaction | equation | compartment | EC | gene rule | PMID
DDPA: 3-deoxy-D-arabino-heptulosonate 7-phosphate synthetase | D-Erythrose 4-phosphate + H2O + Phosphoenolpyruvate -> 2-Dehydro-3-deoxy-D-arabino-heptonate 7-phosphate + Phosphate | cytosol | 2.5.1.54 | aroG or aroH or aroF | -
DHQS: 3-dehydroquinate synthase | 2-Dehydro-3-deoxy-D-arabino-heptonate 7-phosphate -> 3-Dehydroquinate + Phosphate | cytosol | 4.2.3.4 | aroB | -
DHQTi: 3-dehydroquinate dehydratase, irreversible | 3-Dehydroquinate -> 3-Dehydroshikimate + H2O | cytosol | 4.2.1.10 | aroD | -
SHK3Dr: Shikimate dehydrogenase | 3-Dehydroshikimate + H+ + NADPH <-> NADP+ + Shikimate | cytosol | 1.1.1.25, 1.1.1.282 | ydiB or aroE | -
SHKK: Shikimate kinase | ATP C10H12N5O13P3 + Shikimate -> ADP C10H12N5O10P2 + H+ + Shikimate 5-phosphate | cytosol | 2.7.1.71 | aroL or aroK | -
PSCVT: 3-phosphoshikimate 1-carboxyvinyltransferase | Phosphoenolpyruvate + Shikimate 5-phosphate <-> 5-O-(1-Carboxyvinyl)-3-phosphoshikimate + Phosphate | cytosol | 2.5.1.19 | aroA | -
CHORS: Chorismate synthase | 5-O-(1-Carboxyvinyl)-3-phosphoshikimate -> Chorismate + Phosphate | cytosol | 4.2.3.5 | aroC | -
ANS: Anthranilate synthase | Chorismate + L-Glutamine -> Anthranilate + L-Glutamate + H+ + Pyruvate | cytosol | 4.1.3.27 | trpD and trpE | -
ACANTHAT: Acetyl-CoA:anthranilate acetyltransferase | Acetyl-CoA + Anthranilate -> N-Acetylanthranilate + CoA | cytosol | - | nhoA | -
ANPRT: Anthranilate phosphoribosyltransferase | Anthranilate + 5-Phospho-alpha-D-ribose 1-diphosphate -> Diphosphate + N-(5-Phospho-D-ribosyl)anthranilate | cytosol | 2.4.2.18 | trpD | -
PRAIi: Phosphoribosylanthranilate isomerase (irreversible) | N-(5-Phospho-D-ribosyl)anthranilate -> 1-(2-Carboxyphenylamino)-1-deoxy-D-ribulose 5-phosphate | cytosol | 5.3.1.24 | trpC | -
IGPS: Indole-3-glycerol-phosphate synthase | 1-(2-Carboxyphenylamino)-1-deoxy-D-ribulose 5-phosphate + H+ -> C'-(3-Indolyl)-glycerol 3-phosphate + CO2 + H2O | cytosol | 4.1.1.48 | trpC | -
TRPS3: Tryptophan synthase (indoleglycerol phosphate) | C'-(3-Indolyl)-glycerol 3-phosphate -> Glyceraldehyde 3-phosphate + Indole | cytosol | 4.1.2.8, 4.2.1.20 | trpA and trpB | -
TRPAS2: Tryptophanase (L-tryptophan) | H2O + L-Tryptophan <-> Ammonium + Indole + Pyruvate | cytosol | 4.1.99.1 | tnaA | -
PHETA1: Phenylalanine transaminase | 2-Oxoglutarate + L-Phenylalanine <-> L-Glutamate + Phenylpyruvate | cytosol | 2.6.1.1, 2.6.1.5, 2.6.1.57 | aspC or ilvE or tyrB | -
TYRTA: Tyrosine transaminase | 2-Oxoglutarate + L-Tyrosine <-> 3-(4-Hydroxyphenyl)pyruvate + L-Glutamate | cytosol | 2.6.1.1, 2.6.1.5, 2.6.1.57 | aspC or tyrB | -
CHORM: Chorismate mutase | Chorismate -> Prephenate | cytosol | 5.4.99.5 | pheA or tyrA | -
PPND: Prephenate dehydrogenase | NAD+ + Prephenate -> 3-(4-Hydroxyphenyl)pyruvate + CO2 + NADH | cytosol | 1.3.1.12 | tyrA | -
PPNDH: Prephenate dehydratase | H+ + Prephenate -> CO2 + H2O + Phenylpyruvate | cytosol | 4.2.1.51, 4.2.1.91 | pheA | -
TYRPpp: Phospho-L-tyrosine phosphatase (periplasmic) | H2O + Phosphotyrosine -> L-Tyrosine + Phosphate | periplasm | - | aphA | -

Genes: nhoA, trpD, trpE, pheA, tyrA, aroC, aroG, aroH, aroF, aroB, aroD, trpC, aspC, ilvE, tyrB, aroA, ydiB, aroE, aroL, aroK, tnaA, trpA, trpB, aphA